One subsystem of m9-EX_glyc_e:5.0Context_Model (extrevaro/e-merlin), a genome-scale metabolic model of Escherichia coli str. K-12 substr. MG1655: 23 reactions and 60 genes.
The model file names no subsystems; reactions are grouped by the subsystem or pathway that their identifiers have in BiGG, VMH, KEGG or MetaCyc, so a group may be only a fragment of its pathway.

- ADP C10H12N5O10P2 [cytosol] + Phosphate [cytosol] + 4 H+ [periplasm] <-> ATP C10H12N5O13P3 [cytosol] + 3 H+ [cytosol] + H2O [cytosol]. ATP synthase (four protons for one ATP) (periplasm) (EC 3.6.3.14), encoded by (atpC and atpD and atpG and atpA and atpH and atpF and atpE and atpB) or (atpC and atpD and atpG and atpA and atpH and atpF and atpE and atpB and atpI).
- L-Carnitinyl-CoA <-> D-carnitinyl-CoA in the cytosol. Carnitine-CoA racemase (EC 5.1.1), encoded by caiD.
- L-Carnitinyl-CoA <-> Crotonobetainyl-CoA + H2O in the cytosol. Carnityl-CoA dehydratse (EC 4.2.1.149), encoded by caiD.
- 2 H+ [cytosol] + 0.5 O2 [cytosol] + Ubiquinol-8 [cytosol] -> H2O [cytosol] + Ubiquinone-8 [cytosol] + 2 H+ [periplasm]. Cytochrome oxidase bd (ubiquinol-8: 2 protons) (periplasm), encoded by (cydA and cydB) or (appC and appB).
- 4 H+ [cytosol] + 0.5 O2 [cytosol] + Ubiquinol-8 [cytosol] -> H2O [cytosol] + Ubiquinone-8 [cytosol] + 4 H+ [periplasm]. Cytochrome oxidase bo3 (ubiquinol-8: 4 protons) (periplasm), encoded by cyoD and cyoC and cyoB and cyoA.
- 2 H+ [cytosol] + Ubiquinone-8 [cytosol] + Formate [periplasm] -> Ubiquinol-8 [cytosol] + CO2 [periplasm] + H+ [periplasm]. Formate dehydrogenase (quinone-8) (periplasm), encoded by (fdnG and fdnH and fdnI) or (fdoI and fdoH and fdoG).
- Glycerol 3-phosphate + Ubiquinone-8 -> Dihydroxyacetone phosphate + Ubiquinol-8 in the cytosol. Glycerol-3-phosphate dehydrogenase (ubiquinone-8), encoded by glpD or (glpA and glpB and glpC).
- L-Lactate + Ubiquinone-8 -> Pyruvate + Ubiquinol-8 in the cytosol. L-Lactate dehydrogenase (ubiquinone) (EC 1.1.2.3), encoded by lldD or (ykgE and ykgF and ykgG).
- 4 H+ [cytosol] + NADH [cytosol] + Ubiquinone-8 [cytosol] -> NAD+ [cytosol] + Ubiquinol-8 [cytosol] + 3 H+ [periplasm]. NADH dehydrogenase (ubiquinone-8 & 3 protons) (periplasm) (EC 1.6.5.3), encoded by nuoN and nuoM and nuoL and nuoK and nuoJ and nuoI and nuoH and nuoG and nuoF and nuoE and nuoC and nuoB and nuoA.
- NAD+ + NADPH -> NADH + NADP+ in the cytosol. NAD transhydrogenase (EC 1.6.1.1, 1.6.1.2, 1.6.1.3), encoded by sthA or (pntB and pntA).
- ATP C10H12N5O13P3 + Diphosphate <-> ADP C10H12N5O10P2 + Inorganic triphosphate in the cytosol. Polyphosphate kinase, encoded by ppk.
- ATP C10H12N5O13P3 + Phosphate <-> ADP C10H12N5O10P2 + Diphosphate in the cytosol. Polyphosphate kinase, encoded by ppk.
- Ubiquinone-8 + Succinate -> Fumarate + Ubiquinol-8 in the cytosol. Succinate dehydrogenase (irreversible), encoded by sdhC and sdhD and sdhA and sdhB.
- H+ + NADPH + Oxidized thioredoxin -> NADP+ + Reduced thioredoxin in the cytosol. Thioredoxin reductase (NADPH) (EC 1.6.4.5, 1.8.1.9), encoded by (trxB and trxC) or (trxB and trxA).
- NADH [cytosol] + NADP+ [cytosol] + 2 H+ [periplasm] -> 2 H+ [cytosol] + NAD+ [cytosol] + NADPH [cytosol]. NAD(P) transhydrogenase (periplasm) (EC 1.6.1.1), encoded by pntB and pntA.
- 2 H+ [cytosol] + Menaquinone 8 [cytosol] + Formate [periplasm] -> Menaquinol 8 [cytosol] + CO2 [periplasm] + H+ [periplasm]. Formate Dehydrogenase (menaquinone-8) (periplasm), encoded by (fdnG and fdnH and fdnI) or (fdoI and fdoH and fdoG).
- Menaquinol 8 [cytosol] + H+ [periplasm] + Trimethylamine N-oxide [periplasm] -> Menaquinone 8 [cytosol] + H2O [periplasm] + Trimethylamine [periplasm]. Trimethylamine N-oxide reductase (menaquinol 8) (periplasm), encoded by (torC and torA) or (torZ and torY).
- Glycerol 3-phosphate + Menaquinone 8 -> Dihydroxyacetone phosphate + Menaquinol 8 in the cytosol. Glycerol-3-phosphate dehydrogenase (menaquinone-8), encoded by glpA and glpB and glpC.
- Menaquinone 8 + L-Lactate -> Menaquinol 8 + Pyruvate in the cytosol. L-Lactate dehydrogenase (menaquinone) (EC 1.1.2.3), encoded by lldD or (ykgE and ykgF and ykgG).
- 4 H+ [cytosol] + Menaquinone 8 [cytosol] + NADH [cytosol] -> Menaquinol 8 [cytosol] + NAD+ [cytosol] + 3 H+ [periplasm]. NADH dehydrogenase (menaquinone-8 & 3 protons) (periplasm) (EC 1.6.5.3), encoded by nuoN and nuoM and nuoL and nuoK and nuoJ and nuoI and nuoH and nuoG and nuoF and nuoE and nuoC and nuoB and nuoA.
- 2-Demethylmenaquinone 8 + Glycerol 3-phosphate -> 2-Demethylmenaquinol 8 + Dihydroxyacetone phosphate in the cytosol. Glycerol-3-phosphate dehydrogenase (demethylmenaquinone-8) (EC 1.1.99.5), encoded by glpA and glpB and glpC.
- 2-Demethylmenaquinol 8 [cytosol] + H+ [periplasm] + Trimethylamine N-oxide [periplasm] -> 2-Demethylmenaquinone 8 [cytosol] + H2O [periplasm] + Trimethylamine [periplasm]. Trimethylamine N-oxide reductase (demethylmenaquinol 8) (periplasm), encoded by (torC and torA) or (torZ and torY).
- 2-Demethylmenaquinone 8 [cytosol] + 4 H+ [cytosol] + NADH [cytosol] -> 2-Demethylmenaquinol 8 [cytosol] + NAD+ [cytosol] + 3 H+ [periplasm]. NADH dehydrogenase (demethylmenaquinone-8 & 3 protons) (periplasm) (EC 1.6.5.3), encoded by nuoN and nuoM and nuoL and nuoK and nuoJ and nuoI and nuoH and nuoG and nuoF and nuoE and nuoC and nuoB and nuoA.

Genes: atpC, atpD, atpG, atpA, atpH, atpF, atpE, atpB, atpI, caiD, cydA, cydB, appC, appB, cyoD, cyoC, cyoB, cyoA, fdnG, fdnH, fdnI, fdoI, fdoH, fdoG, glpD, glpA, glpB, glpC, lldD, ykgE, ykgF, ykgG, nuoN, nuoM, nuoL, nuoK, nuoJ, nuoI, nuoH, nuoG, nuoF, nuoE, nuoC, nuoB, nuoA, sthA, pntB, pntA, ppk, sdhC, sdhD, sdhA, sdhB, torC, torA, torZ, torY, trxB, trxC, trxA

Subsystem: Oxidative Phosphorylation